Organism: Mus musculus
Category: Metabolic

Reactions
1. NADH + Dihydroxyacetone phosphate + Hydrogen Ion => NAD + Glycerol 3-phosphate; catalysed by Glycerol-3-phosphate dehydrogenase [NAD(+)], cytoplasmic (Gpd1)
2. Eicosanoyl-CoA + Glycerol 3-phosphate => Coenzyme A + LPA(20:0/0:0); catalysed by Glycerol-3-phosphate acyltransferase 1, mitochondrial (Gpam)
3. Transport: LPA(20:0/0:0) [Mitochondrial Outer Membrane] => LPA(20:0/0:0) [Endoplasmic Reticulum Membrane]
4. LPA(20:0/0:0) + Anteisopentadecanoyl-CoA => Coenzyme A + PA(20:0/a-15:0); catalysed by 1-acyl-sn-glycerol-3-phosphate acyltransferase beta (Agpat2)
5. PA(20:0/a-15:0) + Water => Phosphate + DG(20:0/a-15:0/0:0); catalysed by Phosphatidate phosphatase LPIN1 (Lpin1)
6. Isononadecanoyl-CoA + DG(20:0/a-15:0/0:0) => Coenzyme A + TG(20:0/a-15:0/i-19:0); catalysed by Diacylglycerol O-acyltransferase 1 (Dgat1)

Linked pathways
Glycolysis via Dihydroxyacetone phosphate

Proteins
Diacylglycerol O-acyltransferase 1 (Dgat1, Q9Z2A7); Glycerol-3-phosphate acyltransferase 1, mitochondrial (Gpam, Q61586); Phosphatidate phosphatase LPIN1 (Lpin1, Q91ZP3); 1-acyl-sn-glycerol-3-phosphate acyltransferase beta (Agpat2, Q8K3K7); Glycerol-3-phosphate dehydrogenase [NAD(+)], cytoplasmic (Gpd1, P13707)

Metabolites
Anteisopentadecanoyl-CoA; Coenzyme A; DG(20:0/a-15:0/0:0); Dihydroxyacetone phosphate; Eicosanoyl-CoA; Glycerol 3-phosphate; Hydrogen Ion; Isononadecanoyl-CoA; LPA(20:0/0:0); NAD; NADH; PA(20:0/a-15:0); Phosphate; TG(20:0/a-15:0/i-19:0); Water

Summary
A triglyceride (TG, triacylglycerol, TAG, or triacylglyceride) is an ester derived from glycerol and three fatty acids. Triglycerides are the main constituents of body fat in humans and other animals, as well as vegetable fat. They are also present in the blood to enable the bidirectional transference of adipose fat and blood glucose from the liver, and are a major component of human skin oils (Wikipedia). De novo biosynthesis of triglycerides is also known as the phosphatidic acid pathway, and it is mainly associated with the liver and adipose tissue. All membrane-localized enzymes are coloured dark green in the image. First, dihydroxyacetone phosphate (or glycerone phosphate) from glycolysis is used by the cytosolic enzyme glycerol-3-phosphate dehydrogenase [NAD(+)] to synthesize sn-glycerol 3-phosphate. Second, the mitochondrial outer membrane enzyme glycerol-3-phosphate acyltransferase esterifies an acyl-group to the sn-1 position of sn-glycerol 3-phosphate to form 1-acyl-sn-glycerol 3-phosphate (lysophosphatidic acid or LPA). The next three steps are localized to the endoplasmic reticulum membrane. The enzyme 1-acyl-sn-glycerol-3-phosphate acyltransferase converts LPA into phosphatidic acid (1,2-diacyl-sn-glycerol 3-phosphate) by esterifying an acyl-group to the sn-2 position of the glycerol backbone. Next, magnesium-dependent phosphatidate phosphatase catalyzes the conversion of phosphatidic acid into diacylglycerol. Last, the enzyme diacylglycerol O-acyltransferase synthesizes triacylglycerol from diacylglycerol and a fatty acyl-CoA.

Pathway: De Novo Triacylglycerol Biosynthesis TG(20:0/a-15:0/i-19:0) (SMP0101999, PW103039)